Gut microbiome atlas model msp_0166: Inositol phosphate metabolism
Organism: Bifidobacterium longum (metagenomic species pangenome msp_0166)
5 reactions.
The model file names no subsystems; reactions are grouped by the subsystem or pathway that their identifiers have in BiGG, VMH, KEGG or MetaCyc, so a group may be only a fragment of its pathway.

reaction | equation | compartment | EC | gene rule | PMID
rxn00882: myo-Inositol 4-phosphate phosphahydrolase | H2O + Inositol 4-phosphate → Phosphate + H+ + L-Inositol | cytosol | 3.1.3.25 | - | -
rxn02461: D-myo-Inositol 1,3,4,5-tetrakisphosphate 3-phosphohydrolase | H2O + Inositol 1,3,4,5-tetrakisphosphate → Phosphate + H+ + Ins(1,4,5)P3 | cytosol | 3.1.3.62 | - | -
rxn03023: ATP:5-dehydro-2-deoxy-D-gluconate 6-phosphotransferase | ATP + 5-Dehydro-2-deoxy-D-gluconate → ADP + DKHP | cytosol | 2.7.1.92 | - | -
rxn06362: 1-Phosphatidyl-D-myo-inositol inositolphosphohydrolase | H2O + 1-Phosphatidyl-myo-inositol → Inositol 1-phosphate + 1,2-Diacyl-sn-glycerol | cytosol | 3.1.4.3, 4.6.1.13 | - | -
rxn00881: myo-Inositol 1-phosphate phosphahydrolase | H2O + Inositol 1-phosphate → Phosphate + H+ + L-Inositol | cytosol | 3.1.3.25 | - | -